Amino sugar and nucleotide sugar metabolism in an organism or community that the file does not name
Subsystem of bin4.mdl (vicru93/Community-scale-metabolic-modelling-in-AD), a genome-scale metabolic model of an organism or community that the file does not name. It holds 5 reactions and 5 genes.
The model file names no subsystems; reactions are grouped by the subsystem or pathway that their identifiers have in BiGG, VMH, KEGG or MetaCyc, so a group may be only a fragment of its pathway.

- Acetyl-CoA + D-Glucosamine1-phosphate => CoA + H+ + N-Acetyl-D-glucosamine1-phosphate in the cytosol. Acetyl-CoA:D-glucosamine-1-phosphate N-acetyltransferase (EC 2.3.1.157), encoded by bin4.fa_assembly.RAST.CDS.134.
- UTP + N-Acetyl-D-glucosamine1-phosphate => PPi + UDP-N-acetylglucosamine in the cytosol. UTP:N-acetyl-alpha-D-glucosamine-1-phosphate uridylyltransferase (EC 2.7.7.23), encoded by bin4.fa_assembly.RAST.CDS.134.
- UDP-N-acetylglucosamine + Phosphoenolpyruvate => Phosphate + UDP-N-acetylglucosamine enolpyruvate in the cytosol. Phosphoenolpyruvate:UDP-N-acetyl-D-glucosamine 1-carboxyvinyl-transferase (EC 2.5.1.7), encoded by bin4.fa_assembly.RAST.CDS.714 and bin4.fa_assembly.RAST.CDS.714_mRNA.
- NADPH + H+ + UDP-N-acetylglucosamine enolpyruvate => NADP + UDP-MurNAc in the cytosol. UDP-N-acetylmuramate:NADP+ oxidoreductase (EC 1.1.1.158, 1.3.1.98), no gene assigned.
- D-Glucosamine1-phosphate <=> D-Glucosamine phosphate in the cytosol. D-Glucosamine 1-phosphate 1,6-phosphomutase (EC 5.4.2.10), encoded by bin4.fa_assembly.RAST.CDS.500 and bin4.fa_assembly.RAST.CDS.500_mRNA.

Genes: bin4.fa_assembly.RAST.CDS.714, bin4.fa_assembly.RAST.CDS.714_mRNA, bin4.fa_assembly.RAST.CDS.134, bin4.fa_assembly.RAST.CDS.500, bin4.fa_assembly.RAST.CDS.500_mRNA